# Cardiolipin Biosynthesis CL(18:4(6Z,9Z,12Z,15Z)/18:2(9Z,12Z)/18:2(9Z,12Z)/18:1(9Z)) (SMP0297993)

Organism: Mus musculus
Category: Metabolite Pathway / Metabolic

## Description
Cardiolipin (CL) is an important component of the inner mitochondrial membrane where it constitutes about 20% of the total lipid composition. It is essential for the optimal function of numerous enzymes that are involved in mitochondrial energy metabolism (Wikipedia). Cardiolipin biosynthesis occurs mainly in the mitochondria, but there also exists an alternative synthesis route for CDP-diacylglycerol that takes place in the endoplasmic reticulum. This second route may supplement this pathway. All membrane-localized enzymes are coloured dark green in the image. First, dihydroxyacetone phosphate (or glycerone phosphate) from glycolysis is used by the cytosolic enzyme glycerol-3-phosphate dehydrogenase [NAD(+)] to synthesize sn-glycerol 3-phosphate. Second, the mitochondrial outer membrane enzyme glycerol-3-phosphate acyltransferase esterifies an acyl-group to the sn-1 position of sn-glycerol 3-phosphate to form 1-acyl-sn-glycerol 3-phosphate (lysophosphatidic acid or LPA). Third, the enzyme 1-acyl-sn-glycerol-3-phosphate acyltransferase converts LPA into phosphatidic acid (PA or 1,2-diacyl-sn-glycerol 3-phosphate) by esterifying an acyl-group to the sn-2 position of the glycerol backbone. PA is then transferred to the inner mitochondrial membrane to continue cardiolipin synthesis. Fourth, magnesium-dependent phosphatidate cytidylyltransferase catalyzes the conversion of PA into CDP-diacylglycerol. Fifth, CDP-diacylglycerol--glycerol-3-phosphate 3-phosphatidyltransferase synthesizes phosphatidylglycerophosphate (PGP). Sixth, phosphatidylglycerophosphatase and protein-tyrosine phosphatase dephosphorylates PGP to form phosphatidylglycerol (PG). Last, cardiolipin synthase catalyzes the synthesis of cardiolipin by transferring a phosphatidyl group from a second CDP-diacylglycerol to PG. It requires a divalent metal cation cofactor.

## Reactions among these elements
1. Dihydroxyacetone phosphate + NADH => Glycerol 3-phosphate + NAD; enzyme: Glycerol-3-phosphate dehydrogenase [NAD(+)], cytoplasmic (Gpd1)
2. Stearidonoyl-CoA + Glycerol 3-phosphate => Coenzyme A + LysoPA(18:4(6Z,9Z,12Z,15Z)/0:0); enzyme: Glycerol-3-phosphate acyltransferase (Gpam)

## Proteins
Glycerol-3-phosphate dehydrogenase [NAD(+)], cytoplasmic (Gpd1, P13707); Glycerol-3-phosphate dehydrogenase [NAD(+)], cytoplasmic (Gpd1, Q5DTS5); 1-Acyl-sn-glycerol-3-phosphate acyltransferase epsilon (Agpat5, Q9D1E8); 1-acyl-sn-glycerol-3-phosphate acyltransferase epsilon (Agpat5, Q8CGN6); Phosphatidate cytidylyltransferase 2 (Cds2, Q99L43); Phosphatidate cytidylyltransferase 2 (Cds2, Q6NSU1); CDP-diacylglycerol--glycerol-3-phosphate 3-phosphatidyltransferase, mitochondrial (Pgs1, Q8BHF7); CDP-diacylglycerol--glycerol-3-phosphate 3-phosphatidyltransferase, mitochondrial (Pgs1, Q8R4R7); Phosphatidylglycerophosphatase and protein-tyrosine phosphatase 1 (Ptpmt1, Q66GT5); Phosphatidylglycerophosphatase and protein-tyrosine phosphatase 1 (Ptpmt1, Q9D622); Glycerol-3-phosphate acyltransferase; Cardiolipin synthase

## Genes in the diagram
Gpam, Crls1

## Metabolites
CDP-DG(18:2(9Z,12Z)/18:1(9Z)); Coenzyme A; Cytidine monophosphate; Cytidine triphosphate; Dihydroxyacetone phosphate; Glycerol 3-phosphate; Hydrogen Ion; Linoleoyl-CoA; LysoPA(18:4(6Z,9Z,12Z,15Z)/0:0); NAD; NADH; PA(18:4(6Z,9Z,12Z,15Z)/18:2(9Z,12Z)); PG(16:0/16:0); Phosphate; Pyrophosphate; Stearidonoyl-CoA; Water

## References
PMID 3027100, PMID 3755721, PMID 3015943, PMID 1721057, PMID 16682971, PMID 16141072